One subsystem of AGORA2 Escherichia coli FRIK1985, a genome-scale metabolic model of Escherichia coli FRIK1985, version 2.01: 45 reactions and 73 genes.

- 1-Pyrroline-4-hydroxy-2-carboxylate + H2O + H+ ⇌ 2,5-Dioxopentanoate + Ammonium in the cytosol. 1-Pyrroline-4-hydroxy-2-carboxylate aminohydrolase (decyclizing) (EC 3.5.4.22), encoded by ECFRIK1985_RS03700.
- 5-Deoxyadenosine + H2O → 5-deoxyribose + Adenine in the cytosol. 5-deoxyadenosine nuclosidase, no gene assigned.
- trans-Aconitate + S-Adenosyl-L-methionine → E-3-carboxy-2-pentenedioate 6-methyl ester + S-Adenosyl-L-homocysteine in the cytosol. Trans-aconitate methyltransferase (EC 2.1.1.144), encoded by ECFRIK1985_RS12315 or WP_001286577.1.
- S-Adenosyl-L-methionine + [Myeline basic protein] L-arginine ⇌ S-Adenosyl-L-homocysteine + H+ + [Myeline basic protein] N(omega)-methyl-L-arginine in the cytosol. S-Adenosyl-L-methionine:[myelin-basic-protein]-arginine N-omega methyltransferase, encoded by WP_000096047.1.
- N(2)-acetyl-L-ornithine + 2-Oxoglutarate ⇌ 2-acetamido-5-oxopentanoate + L-glutamate in the cytosol. acetylornithine transaminase (EC 2.6.1.11), encoded by 1005476.3.4952_7.peg.
- ATP + L-glutamate → ADP + L-Glutamate 5-phosphate in the cytosol. glutamate 5-kinase (EC 2.7.2.11), encoded by 1005476.3.441.peg.
- L-Glutamate 5-phosphate + H+ + NADPH ⇌ L-Glutamate 5-semialdehyde + NADP+ + phosphate in the cytosol. Glutamate-5-semialdehyde dehydrogenase, reversible (EC 1.2.1.41), encoded by ECFRIK1985_RS02595.
- N(2)-acetyl-L-ornithine + L-glutamate ⇌ N-acetyl-L-glutamate(2-) + Ornithine in the cytosol. ornithine transacetylase (EC 2.3.1.35), encoded by 1005476.3.4951.peg.
- N-acetyl-L-glutamate(2-) + ATP → N-acetyl-L-gamma-glutamyl phosphate(3-) + ADP in the cytosol. acetylglutamate kinase (EC 2.7.2.8), encoded by (ECFRIK1985_RS27595 or WP_001295507.1) or (ECFRIK1985_RS27595 or WP_001295507.1).
- 4-Aminobutanoate + L-arginine ⇌ 4-Guanidinobutanoate + Ornithine in the cytosol. L-Arginine:glycine amidinotransferase, encoded by ECFRIK1985_RS19250 or ECFRIK1985_RS27535 or ECFRIK1985_RS06090 or ECFRIK1985_RS29995.
- 4-Guanidinobutanoate + H2O ⇌ 4-Aminobutanoate + Urea in the cytosol. 4-Guanidinobutanoate amidinohydrolase, encoded by ECFRIK1985_RS03290 or WP_001301830.1.
- H2O + 2 H+ + Urea → CO2 + 2 Ammonium in the cytosol. urease (EC 3.5.1.5), encoded by (ECFRIK1985_RS08140 and ECFRIK1985_RS08145 and ECFRIK1985_RS08135) or (ECFRIK1985_RS08130 and (WP_001142971.1 or ECFRIK1985_RS08155) and (ECFRIK1985_RS08160 or WP_001021389.1) and (WP_000966485.1 or ECFRIK1985_RS08150)).
- S-Adenosyl-L-methionine + H+ → S-Adenosylmethioninamine + CO2 in the cytosol. Adenosylmethionine Decarboxylase (EC 4.1.1.50), encoded by ECFRIK1985_RS01775.
- Allophanate + H2O + 3 H+ → 2 CO2 + 2 Ammonium in the cytosol. allophanate hydrolase (EC 3.5.1.54), encoded by ECFRIK1985_RS05140 and ECFRIK1985_RS05135.
- 4-Guanidinobutanamide + H2O → 4-Guanidinobutanoate + Ammonium in the cytosol. amidase (EC 3.5.1.4), encoded by ECFRIK1985_RS02475.
- H2O + 2-Phenylacetamide → Ammonium + phenylacetate in the cytosol. amidase (EC 3.5.1.4), encoded by ECFRIK1985_RS02475.
- Acetamide + H2O → Acetate + Ammonium in the cytosol. amidase (EC 3.5.1.4), encoded by ECFRIK1985_RS02475.
- Acrylamide + H2O → acrylate + Ammonium in the cytosol. amidase (EC 3.5.1.4), encoded by ECFRIK1985_RS02475.
- L-arginine + H+ → agmatinium(2+) + CO2 in the cytosol. arginine decarboxylase (EC 4.1.1.19), encoded by ECFRIK1985_RS28505 or ECFRIK1985_RS21810 or (WP_001295380.1 or WP_000978640.1).
- agmatinium(2+) + H2O → Putrescine + Urea in the cytosol. agmatinase (EC 3.5.3.11), encoded by WP_000105566.1 or ECFRIK1985_RS21800.
- Putrescine + Spermidine ⇌ trimethylenediaminium + Homospermidine in the cytosol. Spermidine:putrescine 4-aminobutyltransferase, encoded by WP_001301705.1 or ECFRIK1985_RS27490.
- 2 Putrescine ⇌ Homospermidine + Ammonium in the cytosol. Putrescine:putrescine 4-aminobutyltransferase (ammonia-forming), encoded by WP_001301705.1 or ECFRIK1985_RS27490.
- 2-Oxoglutarate + Putrescine → 4-Aminobutanal + L-glutamate in the cytosol. Putrescine Transaminase (EC 2.6.1.29), encoded by ECFRIK1985_RS22550 or WP_001303670.1.
- L-arginine ⇌ D-arginine in the cytosol. Arginine racemase, encoded by ECFRIK1985_RS26950 or ECFRIK1985_RS18575.
- L-arginine + Succinyl-CoA → CoA + H+ + N2-Succinyl-L-arginine in the cytosol. Arginine succinyltransferase (EC 2.3.1.109), encoded by WP_000989419.1 or ECFRIK1985_RS13985.
- 2 H2O + 2 H+ + N2-Succinyl-L-arginine → CO2 + 2 Ammonium + N2-Succinyl-L-ornithine in the cytosol. Succinylarginine dihydrolase (EC 2.6.1.69), encoded by ECFRIK1985_RS13975 or WP_000995023.1.
- 2-Oxoglutarate + N2-Succinyl-L-ornithine → L-glutamate + N2-Succinyl-L-glutamate 5-semialdehyde in the cytosol. Succinylornithine transaminase (EC 2.6.1.81), encoded by ECFRIK1985_RS13990.
- H2O + NAD+ + N2-Succinyl-L-glutamate 5-semialdehyde → 2 H+ + NADH + N2-Succinyl-L-glutamate in the cytosol. Succinylglutamic semialdehyde dehydrogenase (EC 1.2.1.71), encoded by ECFRIK1985_RS13980.
- H2O + N2-Succinyl-L-glutamate → L-glutamate + Succinate in the cytosol. Succinylglutamate desuccinylase (EC 3.5.1.96), encoded by (WP_000368529.1 or ECFRIK1985_RS13970) or (WP_000368529.1 or ECFRIK1985_RS13970).
- ATP + CO2 + Ammonium → ADP + Carbamoyl phosphate + 2 H+ in the cytosol. Carbamate kinase, encoded by WP_000038002.1 or WP_000661633.1 or ECFRIK1985_RS04275 or WP_000855395.1 or ECFRIK1985_RS03195.
- N(2)-acetyl-L-ornithine + Carbamoyl phosphate → N-Acetyl-L-citrulline + phosphate in the cytosol. N-acetylornithine carbamoyltransferase (EC 2.1.3.9), encoded by ECFRIK1985_RS21790 or WP_000098609.1 or ECFRIK1985_RS19255 or WP_000087269.1.
- creatinine + H2O + H+ ⇌ N-Methylhydantoin + Ammonium in the cytosol. Creatinine iminohydrolase, encoded by ECFRIK1985_RS11080 or WP_001176295.1.
- 2-Oxoglutarate + erythro-4-hydroxy-L-glutamate(1-) → 4-hydroxy-2-oxoglutarate(2-) + L-glutamate in the cytosol. L-Erythro-4-Hydroxyglutamate:2-Oxoglutarate Aminotransferase (EC 2.6.1.1), encoded by ECFRIK1985_RS06770.
- 4-hydroxy-2-oxoglutarate(2-) ⇌ glyoxylate + Pyruvate in the cytosol. 2-dehydro-3-deoxy-phosphogluconate aldolase (EC 4.1.2.14), encoded by (ECFRIK1985_RS14560 and ECFRIK1985_RS14560) or ECFRIK1985_RS14560.
- gamma-glutamyl-gamma-butyraldehyde + H2O + NADP+ ⇌ gamma-glutamyl-gamma aminobutyric acid + 2 H+ + NADPH in the cytosol. gamma-glutamyl-gamma aminobutyric acid dehydrogenase (EC 1.2.1.-), encoded by ECFRIK1985_RS11225 or (WP_000799956.1 or ECFRIK1985_RS24275).
- gamma-glutamyl-gamma-butyraldehyde + H2O + NAD+ ⇌ gamma-glutamyl-gamma aminobutyric acid + 2 H+ + NADH in the cytosol. Gamma-glutamyl-gamma aminobutyric acid dehydrogenase, NAD (EC 1.2.1.-), encoded by ECFRIK1985_RS11225 or (ECFRIK1985_RS24275 or WP_000799956.1).
- 5-Methylthioadenosine + H2O → 5-Methylthio-D-ribose + Adenine in the cytosol. methylthioadenosine nucleosidase (EC 3.2.2.16), encoded by ECFRIK1985_RS01975 and ECFRIK1985_RS01975.
- NADP+ + L-proline ⇌ 1-Pyrroline-5-carboxylate + 2 H+ + NADPH in the cytosol. L-ProlineNADP+ 5-oxidoreductase (EC 1.5.1.2), encoded by WP_001301911.1 or ECFRIK1985_RS03535.
- NAD+ + L-proline → 1-Pyrroline-5-carboxylate + 2 H+ + NADH in the cytosol. L-ProlineNAD+ 5-Oxidoreductase (EC 1.5.1.2, 1.5.99.8), encoded by ECFRIK1985_RS03535 or WP_001301911.1.
- FAD + L-proline → 1-Pyrroline-5-carboxylate + FADH2 + H+ in the cytosol. Proline Dehydrogenase (EC 1.5.-.-, 1.5.99.8), encoded by ECFRIK1985_RS07790.
- trans-4-hydroxy-L-proline + FAD ⇌ L-1-Pyrroline-3-hydroxy-5-carboxylate + FADH2 + H+ in the cytosol. Proline dehydrogenase (trans-4-Hydroxy-L-proline) (EC 1.5.99.8), encoded by ECFRIK1985_RS07790.
- Glutathionylspermidine + H2O → Reduced glutathione + Spermidine in the cytosol. Glutathionylspermidine amidase (EC 3.5.1.78), encoded by ECFRIK1985_RS22120.
- ATP + Reduced glutathione + Spermidine → ADP + Glutathionylspermidine + H+ + phosphate in the cytosol. Glutathionylspermidine synthetase (EC 6.3.1.8), encoded by ECFRIK1985_RS22120.
- Acetyl-CoA + Spermidine → N(1)-acetylspermidinium(2+) + CoA + H+ in the cytosol. Spermidine acetyltransferase (EC 2.3.1.57), encoded by ECFRIK1985_RS13135 or WP_001138581.1.
- Acetyl-CoA + Spermidine → CoA + H+ + N(8)-acetylspermidinium(2+) in the cytosol. Spermidine acetyltransferase (N8) (EC 2.3.1.57, 2.6.1.29), encoded by WP_001138581.1 or ECFRIK1985_RS13135.

Subsystem: Arginine and proline metabolism